AGORA2 Salmonella enterica subsp enterica serovar Agona str 27 O 98: Fatty acid synthesis
Organism: Salmonella enterica subsp enterica serovar Agona str 27 O 98
131 reactions and 11 genes.

reaction | equation | compartment | EC | gene rule | PMID
2-methylpropionyl-ACPmalonyl-[acyl-carrier-protein] C-acyltransferase (decarboxylating) | 2-methylpropionyl-ACP,isobutyryl-ACP + proton + Malonyl-[acyl-carrier protein] -> 4-methyl-3-oxo-pentanoyl-ACP + acyl carrier protein + Carbon dioxide | cytosol | 2.3.1.41 | SA27_RS15955 and SA27_RS15975 | -
4-methyl-3-oxo-pentanoyl-ACPNADP+ oxidoreductase | 4-methyl-3-oxo-pentanoyl-ACP + proton + Nicotinamide adenine dinucleotide phosphate - reduced <-> 4-methyl-3-hydroxy-pentanoyl-ACP + Nicotinamide adenine dinucleotide phosphate | cytosol | 1.1.1.100 | SA27_RS15965 | -
3-methylbutanoyl-ACPmalonyl-[acyl-carrier-protein] C-acyltransferase (decarboxylating) | 3-methylbutanoyl-ACP,isovaleryl-ACP + proton + Malonyl-[acyl-carrier protein] -> 5-methyl-3-oxo-hexanoyl-ACP + acyl carrier protein + Carbon dioxide | cytosol | 2.3.1.41 | SA27_RS15975 and SA27_RS15955 | -
5-methyl-3-oxo-hexanoyl-ACPNADP+ oxidoreductase | 5-methyl-3-oxo-hexanoyl-ACP + proton + Nicotinamide adenine dinucleotide phosphate - reduced <-> 5-methyl-3-hydroxy-hexanoyl-ACP + Nicotinamide adenine dinucleotide phosphate | cytosol | 1.1.1.100 | SA27_RS15965 | -
5-methyl-3-hydroxy-hexanoyl-ACP hydro-lyase | 5-methyl-3-hydroxy-hexanoyl-ACP -> 5-methyl-trans-hex-2-enoyl-ACP + Water | cytosol | 4.2.1.59 | - | -
5-methyl-trans-hex-2-enoyl-ACPNAD+ oxidoreductase (A-specific) | 5-methyl-trans-hex-2-enoyl-ACP + proton + Nicotinamide adenine dinucleotide - reduced -> 5-methyl-hexanoyl-ACP + Nicotinamide adenine dinucleotide | cytosol | 1.3.1.9 | SA27_RS14080 | -
5-methyl-hexanoyl-ACPmalonyl-[acyl-carrier-protein] C-acyltransferase (decarboxylating) | 5-methyl-hexanoyl-ACP + proton + Malonyl-[acyl-carrier protein] -> 7-methyl-3-oxo-octanoyl-ACP + acyl carrier protein + Carbon dioxide | cytosol | 2.3.1.41 | SA27_RS15955 and SA27_RS15975 | -
7-methyl-3-oxo-octanoyl-ACPNADP+ oxidoreductase | 7-methyl-3-oxo-octanoyl-ACP + proton + Nicotinamide adenine dinucleotide phosphate - reduced <-> 7-methyl-3-hydroxy-octanoyl-ACP + Nicotinamide adenine dinucleotide phosphate | cytosol | 1.1.1.100 | SA27_RS15965 | -
7-methyl-3-hydroxy-octanoyl-ACP hydro-lyase | 7-methyl-3-hydroxy-octanoyl-ACP -> 7-methyl-trans-oct-2-enoyl-ACP + Water | cytosol | 4.2.1.59 | - | -
7-methyl-trans-oct-2-enoyl-ACPNAD+ oxidoreductase (A-specific) | 7-methyl-trans-oct-2-enoyl-ACP + proton + Nicotinamide adenine dinucleotide - reduced -> 7-methyl-octanoyl-ACP + Nicotinamide adenine dinucleotide | cytosol | 1.3.1.9 | SA27_RS14080 | -
7-methyl-octanoyl-ACPmalonyl-[acyl-carrier-protein] C-acyltransferase (decarboxylating) | 7-methyl-octanoyl-ACP + proton + Malonyl-[acyl-carrier protein] -> 9-methyl-3-oxo-decanoyl-ACP + acyl carrier protein + Carbon dioxide | cytosol | 2.3.1.41 | SA27_RS15975 and SA27_RS15955 | -
9-methyl-3-oxo-decanoyl-ACPNADP+ oxidoreductase | 9-methyl-3-oxo-decanoyl-ACP + proton + Nicotinamide adenine dinucleotide phosphate - reduced <-> 9-methyl-3-hydroxy-decanoyl-ACP + Nicotinamide adenine dinucleotide phosphate | cytosol | 1.1.1.100 | SA27_RS15965 | -
9-methyl-3-hydroxy-decanoyl-ACP hydro-lyase | 9-methyl-3-hydroxy-decanoyl-ACP -> 9-methyl-trans-dec-2-enoyl-ACP + Water | cytosol | 4.2.1.59 | - | -
9-methyl-trans-dec-2-enoyl-ACPNAD+ oxidoreductase (A-specific) | 9-methyl-trans-dec-2-enoyl-ACP + proton + Nicotinamide adenine dinucleotide - reduced -> 9-methyl-decanoyl-ACP + Nicotinamide adenine dinucleotide | cytosol | 1.3.1.9 | SA27_RS14080 | -
9-methyl-decanoyl-ACPmalonyl-[acyl-carrier-protein] C-acyltransferase (decarboxylating) | 9-methyl-decanoyl-ACP + proton + Malonyl-[acyl-carrier protein] -> 11-methyl-3-oxo-dodecanoyl-ACP + acyl carrier protein + Carbon dioxide | cytosol | 2.3.1.41 | SA27_RS15955 and SA27_RS15975 | -
11-methyl-3-oxo-dodecanoyl-ACPNADP+ oxidoreductase | 11-methyl-3-oxo-dodecanoyl-ACP + proton + Nicotinamide adenine dinucleotide phosphate - reduced <-> 11-methyl-3-hydroxy-dodecanoyl-ACP + Nicotinamide adenine dinucleotide phosphate | cytosol | 1.1.1.100 | SA27_RS15965 | -
11-methyl-3-hydroxy-dodecanoyl-ACP hydro-lyase | 11-methyl-3-hydroxy-dodecanoyl-ACP -> 11-methyl-trans-dodec-2-enoyl-ACP + Water | cytosol | 4.2.1.59 | - | -
11-methyl-trans-dodec-2-enoyl-ACPNAD+ oxidoreductase (A-specific) | 11-methyl-trans-dodec-2-enoyl-ACP + proton + Nicotinamide adenine dinucleotide - reduced -> 11-methyl-dodecanoyl-ACP + Nicotinamide adenine dinucleotide | cytosol | 1.3.1.9 | SA27_RS14080 | -
11-methyl-dodecanoyl-ACPmalonyl-[acyl-carrier-protein] C-acyltransferase (decarboxylating) | 11-methyl-dodecanoyl-ACP + proton + Malonyl-[acyl-carrier protein] -> 13-methyl-3-oxo-tetra-decanoyl-ACP + acyl carrier protein + Carbon dioxide | cytosol | 2.3.1.41 | SA27_RS15955 and SA27_RS15975 | -
13-methyl-3-oxo-tetra-decanoyl-ACPNADP+ oxidoreductase | 13-methyl-3-oxo-tetra-decanoyl-ACP + proton + Nicotinamide adenine dinucleotide phosphate - reduced <-> 13-methyl-3-hydroxy-tetra-decanoyl-ACP + Nicotinamide adenine dinucleotide phosphate | cytosol | 1.1.1.100 | SA27_RS15965 | -
13-methyl-3-hydroxy-tetra-decanoyl-ACP hydro-lyase | 13-methyl-3-hydroxy-tetra-decanoyl-ACP -> 13-methyl-trans-tetra-dec-2-enoyl-ACP + Water | cytosol | 4.2.1.59 | - | -
13-methyl-trans-tetra-dec-2-enoyl-ACPNAD+ oxidoreductase (A-specific) | 13-methyl-trans-tetra-dec-2-enoyl-ACP + proton + Nicotinamide adenine dinucleotide - reduced -> 13-methyl-tetra-decanoyl-ACP + Nicotinamide adenine dinucleotide | cytosol | 1.3.1.9 | SA27_RS14080 | -
13-methyl-tetra-decanoyl-ACPmalonyl-[acyl-carrier-protein] C-acyltransferase (decarboxylating) | 13-methyl-tetra-decanoyl-ACP + proton + Malonyl-[acyl-carrier protein] -> 15-methyl-3-oxo-hexa-decanoyl-ACP + acyl carrier protein + Carbon dioxide | cytosol | 2.3.1.41 | SA27_RS15975 and SA27_RS15955 | -
15-methyl-3-oxo-hexa-decanoyl-ACPNADP+ oxidoreductase | 15-methyl-3-oxo-hexa-decanoyl-ACP + proton + Nicotinamide adenine dinucleotide phosphate - reduced <-> 15-methyl-3-hydroxy-hexa-decanoyl-ACP + Nicotinamide adenine dinucleotide phosphate | cytosol | 1.1.1.100 | SA27_RS15965 | -
15-methyl-3-hydroxy-hexa-decanoyl-ACP hydro-lyase | 15-methyl-3-hydroxy-hexa-decanoyl-ACP -> 15-methyl-trans-hexa-dec-2-enoyl-ACP + Water | cytosol | 4.2.1.59 | - | -
15-methyl-trans-hexa-dec-2-enoyl-ACPNAD+ oxidoreductase (A-specific) | 15-methyl-trans-hexa-dec-2-enoyl-ACP + proton + Nicotinamide adenine dinucleotide - reduced -> 15-methyl-hexa-decanoyl-ACP + Nicotinamide adenine dinucleotide | cytosol | 1.3.1.9 | SA27_RS14080 | -
4-methyl-3-oxo-hexanoyl-ACPmalonyl-[acyl-carrier-protein] C-acyltransferase (decarboxylating) | 2-methylbutanoyl-ACP,2-methylbutyryl-ACP + proton + Malonyl-[acyl-carrier protein] -> 4-methyl-3-oxo-hexanoyl-ACP + acyl carrier protein + Carbon dioxide | cytosol | 2.3.1.41 | SA27_RS15975 and SA27_RS15955 | -
4-methyl-3-oxo-hexanoyl-ACPNADP+ oxidoreductase | 4-methyl-3-oxo-hexanoyl-ACP + proton + Nicotinamide adenine dinucleotide phosphate - reduced <-> 4-methyl-3-hydroxy-hexanoyl-ACP + Nicotinamide adenine dinucleotide phosphate | cytosol | 1.1.1.100 | SA27_RS15965 | -
4-methyl-3-hydroxy-hexanoyl-ACP hydro-lyase | 4-methyl-3-hydroxy-hexanoyl-ACP -> 4-methyl-trans-hex-2-enoyl-ACP + Water | cytosol | 4.2.1.59 | - | -
4-methyl-trans-hex-2-enoyl-ACPNAD+ oxidoreductase (A-specific) | 4-methyl-trans-hex-2-enoyl-ACP + proton + Nicotinamide adenine dinucleotide - reduced -> 4-methyl-hexanoyl-ACP + Nicotinamide adenine dinucleotide | cytosol | 1.3.1.9 | SA27_RS14080 | -
4-methyl-hexanoyl-ACPmalonyl-[acyl-carrier-protein] C-acyltransferase (decarboxylating) | 4-methyl-hexanoyl-ACP + proton + Malonyl-[acyl-carrier protein] -> 6-methyl-3-oxo-octanoyl-ACP + acyl carrier protein + Carbon dioxide | cytosol | 2.3.1.41 | SA27_RS15975 and SA27_RS15955 | -
6-methyl-3-oxo-octanoyl-ACPNADP+ oxidoreductase | 6-methyl-3-oxo-octanoyl-ACP + proton + Nicotinamide adenine dinucleotide phosphate - reduced <-> 6-methyl-3-hydroxy-octanoyl-ACP + Nicotinamide adenine dinucleotide phosphate | cytosol | 1.1.1.100 | SA27_RS15965 | -
6-methyl-3-hydroxy-octanoyl-ACP hydro-lyase | 6-methyl-3-hydroxy-octanoyl-ACP -> 6-methyl-trans-oct-2-enoyl-ACP + Water | cytosol | 4.2.1.59 | - | -
6-methyl-trans-oct-2-enoyl-ACPNAD+ oxidoreductase (A-specific) | 6-methyl-trans-oct-2-enoyl-ACP + proton + Nicotinamide adenine dinucleotide - reduced -> 6-methyl-octanoyl-ACP + Nicotinamide adenine dinucleotide | cytosol | 1.3.1.9 | SA27_RS14080 | -
6-methyl-octanoyl-ACPmalonyl-[acyl-carrier-protein] C-acyltransferase (decarboxylating) | 6-methyl-octanoyl-ACP + proton + Malonyl-[acyl-carrier protein] -> 8-methyl-3-oxo-decanoyl-ACP + acyl carrier protein + Carbon dioxide | cytosol | 2.3.1.41 | SA27_RS15955 and SA27_RS15975 | -
8-methyl-3-oxo-decanoyl-ACPNADP+ oxidoreductase | 8-methyl-3-oxo-decanoyl-ACP + proton + Nicotinamide adenine dinucleotide phosphate - reduced <-> 8-methyl-3-hydroxy-decanoyl-ACP + Nicotinamide adenine dinucleotide phosphate | cytosol | 1.1.1.100 | SA27_RS15965 | -
8-methyl-3-hydroxy-decanoyl-ACP hydro-lyase | 8-methyl-3-hydroxy-decanoyl-ACP -> 8-methyl-trans-dec-2-enoyl-ACP + Water | cytosol | 4.2.1.59 | - | -
8-methyl-trans-dec-2-enoyl-ACPNAD+ oxidoreductase (A-specific) | 8-methyl-trans-dec-2-enoyl-ACP + proton + Nicotinamide adenine dinucleotide - reduced -> 8-methyl-decanoyl-ACP + Nicotinamide adenine dinucleotide | cytosol | 1.3.1.9 | SA27_RS14080 | -
8-methyl-decanoyl-ACPmalonyl-[acyl-carrier-protein] C-acyltransferase (decarboxylating) | 8-methyl-decanoyl-ACP + proton + Malonyl-[acyl-carrier protein] -> 10-methyl-3-oxo-dodecanoyl-ACP + acyl carrier protein + Carbon dioxide | cytosol | 2.3.1.41 | SA27_RS15955 and SA27_RS15975 | -
10-methyl-3-oxo-dodecanoyl-ACPNADP+ oxidoreductase | 10-methyl-3-oxo-dodecanoyl-ACP + proton + Nicotinamide adenine dinucleotide phosphate - reduced <-> 10-methyl-3-hydroxy-dodecanoyl-ACP + Nicotinamide adenine dinucleotide phosphate | cytosol | 1.1.1.100 | SA27_RS15965 | -
10-methyl-3-hydroxy-dodecanoyl-ACP hydro-lyase | 10-methyl-3-hydroxy-dodecanoyl-ACP -> 10-methyl-trans-dodec-2-enoyl-ACP + Water | cytosol | 4.2.1.59 | - | -
10-methyl-trans-dodec-2-enoyl-ACPNAD+ oxidoreductase (A-specific) | 10-methyl-trans-dodec-2-enoyl-ACP + proton + Nicotinamide adenine dinucleotide - reduced -> 10-methyl-dodecanoyl-ACP + Nicotinamide adenine dinucleotide | cytosol | 1.3.1.9 | SA27_RS14080 | -
10-methyl-dodecanoyl-ACPmalonyl-[acyl-carrier-protein] C-acyltransferase (decarboxylating) | 10-methyl-dodecanoyl-ACP + proton + Malonyl-[acyl-carrier protein] -> 12-methyl-3-oxo-tetra-decanoyl-ACP + acyl carrier protein + Carbon dioxide | cytosol | 2.3.1.41 | SA27_RS15955 and SA27_RS15975 | -
12-methyl-3-oxo-tetra-decanoyl-ACPNADP+ oxidoreductase | 12-methyl-3-oxo-tetra-decanoyl-ACP + proton + Nicotinamide adenine dinucleotide phosphate - reduced <-> 12-methyl-3-hydroxy-tetra-decanoyl-ACP + Nicotinamide adenine dinucleotide phosphate | cytosol | 1.1.1.100 | SA27_RS15965 | -
12-methyl-3-hydroxy-tetra-decanoyl-ACP hydro-lyase | 12-methyl-3-hydroxy-tetra-decanoyl-ACP -> 12-methyl-trans-tetra-dec-2-enoyl-ACP + Water | cytosol | 4.2.1.59 | - | -
12-methyl-trans-tetra-dec-2-enoyl-ACPNAD+ oxidoreductase (A-specific) | 12-methyl-trans-tetra-dec-2-enoyl-ACP + proton + Nicotinamide adenine dinucleotide - reduced -> 12-methyl-tetra-decanoyl-ACP + Nicotinamide adenine dinucleotide | cytosol | 1.3.1.9 | SA27_RS14080 | -
12-methyl-tetra-decanoyl-ACPmalonyl-[acyl-carrier-protein] C-acyltransferase (decarboxylating) | 12-methyl-tetra-decanoyl-ACP + proton + Malonyl-[acyl-carrier protein] -> 14-methyl-3-oxo-hexa-decanoyl-ACP + acyl carrier protein + Carbon dioxide | cytosol | 2.3.1.41 | SA27_RS15955 and SA27_RS15975 | -
14-methyl-3-oxo-hexa-decanoyl-ACPNADP+ oxidoreductase | 14-methyl-3-oxo-hexa-decanoyl-ACP + proton + Nicotinamide adenine dinucleotide phosphate - reduced <-> 14-methyl-3-hydroxy-hexa-decanoyl-ACP + Nicotinamide adenine dinucleotide phosphate | cytosol | 1.1.1.100 | SA27_RS15965 | -
14-methyl-3-hydroxy-hexa-decanoyl-ACP hydro-lyase | 14-methyl-3-hydroxy-hexa-decanoyl-ACP -> 14-methyl-trans-hexa-dec-2-enoyl-ACP + Water | cytosol | 4.2.1.59 | - | -
14-methyl-trans-hexa-dec-2-enoyl-ACPNAD+ oxidoreductase (A-specific) | 14-methyl-trans-hexa-dec-2-enoyl-ACP + proton + Nicotinamide adenine dinucleotide - reduced -> 14-methyl-hexa-decanoyl-ACP + Nicotinamide adenine dinucleotide | cytosol | 1.3.1.9 | SA27_RS14080 | -
10-methyl-trans-undec-2-enoyl-ACPNAD+ oxidoreductase (A-specific) | 10-methyl-trans-undec-2-enoyl-ACP + proton + Nicotinamide adenine dinucleotide - reduced -> 10-methyl-undecanoyl-ACP + Nicotinamide adenine dinucleotide | cytosol | 1.3.1.9 | SA27_RS14080 | -
10-methyl-undecanoyl-ACPmalonyl-[acyl-carrier-protein] C-acyltransferase (decarboxylating) | 10-methyl-undecanoyl-ACP + proton + Malonyl-[acyl-carrier protein] -> 12-methyl-3-oxo-tridecanoyl-ACP + acyl carrier protein + Carbon dioxide | cytosol | 2.3.1.41 | SA27_RS15955 and SA27_RS15975 | -
12-methyl-3-oxo-tridecanoyl-ACPNADP+ oxidoreductase | 12-methyl-3-oxo-tridecanoyl-ACP + proton + Nicotinamide adenine dinucleotide phosphate - reduced <-> 12-methyl-3-hydroxy-tridecanoyl-ACP + Nicotinamide adenine dinucleotide phosphate | cytosol | 1.1.1.100 | SA27_RS15965 | -
12-methyl-trans-tridec-2-enoyl-ACPNAD+ oxidoreductase (A-specific) | 12-methyl-trans-tridec-2-enoyl-ACP + proton + Nicotinamide adenine dinucleotide - reduced -> 12-methyl-tridecanoyl-ACP + Nicotinamide adenine dinucleotide | cytosol | 1.3.1.9 | SA27_RS14080 | -
12-methyl-tridecanoyl-ACPmalonyl-[acyl-carrier-protein] C-acyltransferase (decarboxylating) | 12-methyl-tridecanoyl-ACP + proton + Malonyl-[acyl-carrier protein] -> 14-methyl-3-oxo-pentadecanoyl-ACP + acyl carrier protein + Carbon dioxide | cytosol | 2.3.1.41 | SA27_RS15975 and SA27_RS15955 | -
14-methyl-3-oxo-pentadecanoyl-ACPNADP+ oxidoreductase | 14-methyl-3-oxo-pentadecanoyl-ACP + proton + Nicotinamide adenine dinucleotide phosphate - reduced <-> 14-methyl-3-hydroxy-pentadecanoyl-ACP + Nicotinamide adenine dinucleotide phosphate | cytosol | 1.1.1.100 | SA27_RS15965 | -
14-methyl-trans-pentadec-2-enoyl-ACPNAD+ oxidoreductase (A-specific) | 14-methyl-trans-pentadec-2-enoyl-ACP + proton + Nicotinamide adenine dinucleotide - reduced -> 14-methyl-pentadecanoyl-ACP + Nicotinamide adenine dinucleotide | cytosol | 1.3.1.9 | SA27_RS14080 | -
4-methyl-trans-pent-2-enoyl-ACPNAD+ oxidoreductase (A-specific) | 4-methyl-trans-pent-2-enoyl-ACP + proton + Nicotinamide adenine dinucleotide - reduced -> 4-methyl-pentanoyl-ACP + Nicotinamide adenine dinucleotide | cytosol | 1.3.1.9 | SA27_RS14080 | -
4-methyl-pentanoyl-ACPmalonyl-[acyl-carrier-protein] C-acyltransferase (decarboxylating) | 4-methyl-pentanoyl-ACP + proton + Malonyl-[acyl-carrier protein] -> 6-methyl-3-oxo-heptanoyl-ACP + acyl carrier protein + Carbon dioxide | cytosol | 2.3.1.41 | SA27_RS15975 and SA27_RS15955 | -
6-methyl-3-oxo-heptanoyl-ACPNADP+ oxidoreductase | 6-methyl-3-oxo-heptanoyl-ACP + proton + Nicotinamide adenine dinucleotide phosphate - reduced <-> 6-methyl-3-hydroxy-heptanoyl-ACP + Nicotinamide adenine dinucleotide phosphate | cytosol | 1.1.1.100 | SA27_RS15965 | -
6-methyl-trans-hept-2-enoyl-ACPNAD+ oxidoreductase (A-specific) | 6-methyl-trans-hept-2-enoyl-ACP + proton + Nicotinamide adenine dinucleotide - reduced -> 6-methyl-heptanoyl-ACP + Nicotinamide adenine dinucleotide | cytosol | 1.3.1.9 | SA27_RS14080 | -
6-methyl-heptanoyl-ACPmalonyl-[acyl-carrier-protein] C-acyltransferase (decarboxylating) | 6-methyl-heptanoyl-ACP + proton + Malonyl-[acyl-carrier protein] -> 8-methyl-3-oxo-nonanoyl-ACP + acyl carrier protein + Carbon dioxide | cytosol | 2.3.1.41 | SA27_RS15955 and SA27_RS15975 | -
8-methyl-3-oxo-nonanoyl-ACPNADP+ oxidoreductase | 8-methyl-3-oxo-nonanoyl-ACP + proton + Nicotinamide adenine dinucleotide phosphate - reduced <-> 8-methyl-3-hydroxy-nonanoyl-ACP + Nicotinamide adenine dinucleotide phosphate | cytosol | 1.1.1.100 | SA27_RS15965 | -
8-methyl-trans-non-2-enoyl-ACPNAD+ oxidoreductase (A-specific) | 8-methyl-trans-non-2-enoyl-ACP + proton + Nicotinamide adenine dinucleotide - reduced -> 8-methyl-nonanoyl-ACP + Nicotinamide adenine dinucleotide | cytosol | 1.3.1.9 | SA27_RS14080 | -
8-methyl-nonanoyl-ACPmalonyl-[acyl-carrier-protein] C-acyltransferase (decarboxylating) | 8-methyl-nonanoyl-ACP + proton + Malonyl-[acyl-carrier protein] -> 10-methyl-3-oxo-undecanoyl-ACP + acyl carrier protein + Carbon dioxide | cytosol | 2.3.1.41 | SA27_RS15975 and SA27_RS15955 | -
10-methyl-3-oxo-undecanoyl-ACPNADP+ oxidoreductase | 10-methyl-3-oxo-undecanoyl-ACP + proton + Nicotinamide adenine dinucleotide phosphate - reduced <-> 10-methyl-3-hydroxy-undecanoyl-ACP + Nicotinamide adenine dinucleotide phosphate | cytosol | 1.1.1.100 | SA27_RS15965 | -
3-hydroxyacyl-CoA dehydratase (3-hydroxyisobutyryl-CoA) | 2-Methylprop-2-enoyl-CoA + Water -> (S)-3-Hydroxyisobutyryl-CoA | cytosol | 4.2.1.17 | SA27_RS23040 or SA27_RS17165 | -
2-Methylprop-2-enoyl-CoA (2-Methylbut-2-enoyl-CoA) | 2-methylcrotonoyl-CoA(4-) + Water <-> (2S,3S)-3-hydroxy-2-methylbutanoyl-CoA(4-) | cytosol | 4.2.1.17 | SA27_RS23040 or SA27_RS17165 | -
3-hydroxyacyl-CoA dehydrogenase (2-Methylacetoacetyl-CoA) | (2S,3S)-3-hydroxy-2-methylbutanoyl-CoA(4-) + Nicotinamide adenine dinucleotide <-> 2-methylacetoacetyl-CoA(4-) + proton + Nicotinamide adenine dinucleotide - reduced | cytosol | 1.1.1.35 | (unknown gene and (SA27_RS17165 or SA27_RS23040)) or (SA27_RS23040 or SA27_RS17165) | -
Fatty-Acid- Coenzyme A Ligase (Tetradecanoate) | ATP + Coenzyme A + tetradecanoate (n-C14:0) -> AMP + Diphosphate + Tetradecanoyl-CoA (n-C14:0CoA) | cytosol | 6.2.1.3 | WP_001532413.1 or SA27_RS09155 | -
C160 Fatty Acid Activation | ATP + Coenzyme A + Hexadecanoate (n-C16:0) -> AMP + Palmitoyl-CoA (n-C16:0CoA) + Diphosphate | cytosol | 6.2.1.3 | WP_001532413.1 or SA27_RS09155 | -
Fatty-Acid- Coenzyme A Ligase (Hexadecenoate) | ATP + Coenzyme A + Hexadecenoate (n-C16:1) <-> AMP + Hexadecenoyl-CoA (n-C16:1CoA) + Diphosphate | cytosol | - | WP_001532413.1 or SA27_RS09155 | -
C180 Fatty Acid Activation | ATP + Coenzyme A + octadecanoate (n-C18:0) -> AMP + Diphosphate + Stearoyl-CoA (n-C18:0CoA) | cytosol | 6.2.1.3 | SA27_RS09155 or WP_001532413.1 | -
C181 Fatty Acid Activation | ATP + Coenzyme A + octadecenoate (n-C18:1) -> AMP + Octadecenoyl-CoA (n-C18:1CoA) + Diphosphate | cytosol | 6.2.1.3 | WP_001532413.1 or SA27_RS09155 | -
fatty-acid--CoA ligase (ANTEISO15) | ATP + Coenzyme A + Fatty acid (Anteiso-C15:0) <-> fa4coa,Anteiso-C15:0 CoA Anteisopentadecanoyl-CoA + AMP + Diphosphate | cytosol | 6.2.1.3 | WP_001532413.1 or SA27_RS09155 | -
fatty-acid--CoA ligase (ANTEISO17) | ATP + Coenzyme A + Fatty acid (Anteiso-C17:0) <-> fa12coa,Anteiso-C17:0 CoA Anteisoheptadecanoyl-CoA + AMP + Diphosphate | cytosol | 6.2.1.3 | SA27_RS09155 or WP_001532413.1 | -
fatty-acid--CoA ligase (ISO14) | ATP + Coenzyme A + Fatty acid (Iso-C14:0) <-> AMP + fa1coa,Iso-C14:0 CoA Isotetradecanoyl-CoA + Diphosphate | cytosol | 6.2.1.3 | SA27_RS09155 or WP_001532413.1 | -
fatty-acid--CoA ligase (ISO15) | ATP + Coenzyme A + Fatty acid (Iso-C15:0) <-> AMP + fa3coa,Iso-C15:0 CoA Isopentadecanoyl-CoA + Diphosphate | cytosol | 6.2.1.3 | SA27_RS09155 or WP_001532413.1 | -
fatty-acid--CoA ligase (ISO16) | ATP + Coenzyme A + Fatty acid (iso-C16:0) <-> AMP + fa6coa,Iso-C16:0 CoA Isohexadecanoyl-CoA + Diphosphate | cytosol | 6.2.1.3 | WP_001532413.1 or SA27_RS09155 | -
fatty-acid--CoA ligase (ISO17) | ATP + Coenzyme A + Fatty acid (Iso-C17:0) <-> AMP + fa11coa, Iso-C17:0 CoA Isoheptadecanoyl-CoA + Diphosphate | cytosol | 6.2.1.3 | SA27_RS09155 or WP_001532413.1 | -
3-hydroxyacyl-CoA dehydrogenase (acetoacetyl-CoA) | Acetoacetyl-CoA + proton + Nicotinamide adenine dinucleotide - reduced <-> (S)-3-hydroxybutanoyl-CoA(4-) + Nicotinamide adenine dinucleotide | cytosol | 1.1.1.35 | ((SA27_RS17165 or SA27_RS23040) and unknown gene) or (SA27_RS23040 or SA27_RS17165) | -
3-hydroxyacyl-CoA dehydratase (3-hydroxybutanoyl-CoA) | (S)-3-hydroxybutanoyl-CoA(4-) <-> crotonoyl-CoA(4-) + Water | cytosol | 4.2.1.17 | SA27_RS23040 or SA27_RS17165 | -
3-hydroxyacyl-CoA dehydrogenase (3-oxohexanoyl-CoA) | 3-Oxohexanoyl-CoA + proton + Nicotinamide adenine dinucleotide - reduced <-> (S)-3-Hydroxyhexanoyl-CoA + Nicotinamide adenine dinucleotide | cytosol | 1.1.1.35 | (unknown gene and (SA27_RS17165 or SA27_RS23040)) or (SA27_RS23040 or SA27_RS17165) | -
3-hydroxyacyl-CoA dehydrogenase (3-oxooctanoyl-CoA) | 3-Oxooctanoyl-CoA + proton + Nicotinamide adenine dinucleotide - reduced <-> (S)-3-Hydroxyoctanoyl-CoA + Nicotinamide adenine dinucleotide | cytosol | 1.1.1.35 | ((SA27_RS17165 or SA27_RS23040) and unknown gene) or (SA27_RS17165 or SA27_RS23040) | -
3-hydroxyacyl-CoA dehydratase (3-hydroxyoctanoyl-CoA) | (S)-3-Hydroxyoctanoyl-CoA <-> Water + trans-Oct-2-enoyl-CoA | cytosol | 4.2.1.17 | SA27_RS23040 or SA27_RS17165 | -
3-hydroxyacyl-CoA dehydrogenase (3-oxodecanoyl-CoA) | 3-Oxodecanoyl-CoA + proton + Nicotinamide adenine dinucleotide - reduced <-> (S)-3-Hydroxydecanoyl-CoA + Nicotinamide adenine dinucleotide | cytosol | 1.1.1.35 | (unknown gene and (SA27_RS17165 or SA27_RS23040)) or (SA27_RS23040 or SA27_RS17165) | -
3-hydroxyacyl-CoA dehydratase (3-hydroxydecanoyl-CoA) | (S)-3-Hydroxydecanoyl-CoA <-> trans-Dec-2-enoyl-CoA + Water | cytosol | 4.2.1.17 | SA27_RS17165 or SA27_RS23040 | -
3-hydroxyacyl-CoA dehydrogenase (3-oxododecanoyl-CoA) | 3-Oxododecanoyl-CoA + proton + Nicotinamide adenine dinucleotide - reduced <-> (S)-3-Hydroxydodecanoyl-CoA + Nicotinamide adenine dinucleotide | cytosol | 1.1.1.35 | (unknown gene and (SA27_RS17165 or SA27_RS23040)) or (SA27_RS23040 or SA27_RS17165) | -
3-hydroxyacyl-CoA dehydratase (3-hydroxydodecanoyl-CoA) | (S)-3-Hydroxydodecanoyl-CoA <-> trans-Dodec-2-enoyl-CoA + Water | cytosol | 4.2.1.17 | SA27_RS17165 or SA27_RS23040 | -
3-hydroxyacyl-CoA dehydrogenase (3-oxotetradecanoyl-CoA) | 3-Oxotetradecanoyl-CoA + proton + Nicotinamide adenine dinucleotide - reduced <-> (S)-3-Hydroxytetradecanoyl-CoA + Nicotinamide adenine dinucleotide | cytosol | 1.1.1.35 | (unknown gene and (SA27_RS23040 or SA27_RS17165)) or (SA27_RS17165 or SA27_RS23040) | -
3-hydroxyacyl-CoA dehydratase (3-hydroxytetradecanoyl-CoA) | (S)-3-Hydroxytetradecanoyl-CoA <-> Water + trans-Tetradec-2-enoyl-CoA | cytosol | 4.2.1.17 | SA27_RS17165 or SA27_RS23040 | -
3-hydroxyacyl-CoA dehydrogenase (3-oxohexadecanoyl-CoA) | 3-oxopalmitoyl-CoA(4-) + proton + Nicotinamide adenine dinucleotide - reduced <-> (S)-3-Hydroxyhexadecanoyl-CoA + Nicotinamide adenine dinucleotide | cytosol | 1.1.1.35 | ((SA27_RS23040 or SA27_RS17165) and unknown gene) or (SA27_RS23040 or SA27_RS17165) | -
3-hydroxyacyl-CoA dehydratase (3-hydroxyhexadecanoyl-CoA) | (S)-3-Hydroxyhexadecanoyl-CoA <-> Water + trans-Hexadec-2-enoyl-CoA | cytosol | 4.2.1.17 | SA27_RS17165 or SA27_RS23040 | -
3-hydroxyadipyl-CoA dehydrogenase (NADH) | (3S)-3-Hydroxyadipyl-CoA + Nicotinamide adenine dinucleotide -> proton + Nicotinamide adenine dinucleotide - reduced + 3-Oxoadipyl-CoA | cytosol | 1.1.1.35 | ((SA27_RS17165 or SA27_RS23040) and unknown gene) or (SA27_RS17165 or SA27_RS23040) | -
beta-ketoacyl-ACP synthase | Acetyl-ACP + proton + Malonyl-[acyl-carrier protein] -> acyl carrier protein + Acetoacetyl-ACP + Carbon dioxide | cytosol | 2.3.1.41 | (SA27_RS15975 and SA27_RS15955) or SA27_RS17115 | -
3-oxoacyl-[acyl-carrier-protein] reductase (n-C4:0) | Acetoacetyl-ACP + proton + Nicotinamide adenine dinucleotide phosphate - reduced <-> (3R)-3-Hydroxyacyl-[acyl-carrier protein] + Nicotinamide adenine dinucleotide phosphate | cytosol | 1.1.1.100 | SA27_RS15965 | -
3-hydroxyacyl-[acyl-carrier-protein] dehydratase (n-C4:0) | (3R)-3-Hydroxyacyl-[acyl-carrier protein] -> But-2-enoyl-[acyl-carrier protein] + Water | cytosol | 4.2.1.59 | - | -
enoyl-[acyl-carrier-protein] reductase (NADH) (n-C4:0) | But-2-enoyl-[acyl-carrier protein] + proton + Nicotinamide adenine dinucleotide - reduced -> Butyryl-ACP (n-C4:0ACP) + Nicotinamide adenine dinucleotide | cytosol | 1.3.1.9 | SA27_RS14080 | -
3-oxoacyl-[acyl-carrier-protein] synthase (n-C6:0) | Butyryl-ACP (n-C4:0ACP) + proton + Malonyl-[acyl-carrier protein] -> 3-Oxohexanoyl-[acyl-carrier protein] + acyl carrier protein + Carbon dioxide | cytosol | 2.3.1.41 | (SA27_RS15955 and SA27_RS15975) or SA27_RS17115 | -
3-oxoacyl-[acyl-carrier-protein] reductase (n-C6:0) | 3-Oxohexanoyl-[acyl-carrier protein] + proton + Nicotinamide adenine dinucleotide phosphate - reduced <-> (R)-3-Hydroxyhexanoyl-[acyl-carrier protein] + Nicotinamide adenine dinucleotide phosphate | cytosol | 1.1.1.100 | SA27_RS15965 | -
3-hydroxyacyl-[acyl-carrier-protein] dehydratase (n-C6:0) | (R)-3-Hydroxyhexanoyl-[acyl-carrier protein] -> Water + trans-Hex-2-enoyl-[acyl-carrier protein] | cytosol | 4.2.1.59 | - | -
enoyl-[acyl-carrier-protein] reductase (NADH) (n-C6:0) | proton + Nicotinamide adenine dinucleotide - reduced + trans-Hex-2-enoyl-[acyl-carrier protein] -> Hexanoyl-ACP (n-C6:0ACP) + Nicotinamide adenine dinucleotide | cytosol | 1.3.1.9 | SA27_RS14080 | -
3-oxoacyl-[acyl-carrier-protein] synthase (n-C8:0) | proton + Hexanoyl-ACP (n-C6:0ACP) + Malonyl-[acyl-carrier protein] -> 3-Oxooctanoyl-[acyl-carrier protein] + acyl carrier protein + Carbon dioxide | cytosol | 2.3.1.41 | (SA27_RS15955 and SA27_RS15975) or SA27_RS17115 | -
3-oxoacyl-[acyl-carrier-protein] reductase (n-C8:0) | 3-Oxooctanoyl-[acyl-carrier protein] + proton + Nicotinamide adenine dinucleotide phosphate - reduced <-> (R)-3-Hydroxyoctanoyl-[acyl-carrier protein] + Nicotinamide adenine dinucleotide phosphate | cytosol | 1.1.1.100 | SA27_RS15965 | -
3-hydroxyacyl-[acyl-carrier-protein] dehydratase (n-C8:0) | (R)-3-Hydroxyoctanoyl-[acyl-carrier protein] -> Water + trans-Oct-2-enoyl-[acyl-carrier protein] | cytosol | 4.2.1.59 | - | -
enoyl-[acyl-carrier-protein] reductase (NADH) (n-C8:0) | proton + Nicotinamide adenine dinucleotide - reduced + trans-Oct-2-enoyl-[acyl-carrier protein] -> Nicotinamide adenine dinucleotide + Octanoyl-ACP (n-C8:0ACP) | cytosol | 1.3.1.9 | SA27_RS14080 | -
3-oxoacyl-[acyl-carrier-protein] synthase (n-C10:0) | proton + Malonyl-[acyl-carrier protein] + Octanoyl-ACP (n-C8:0ACP) -> 3-Oxodecanoyl-[acyl-carrier protein] + acyl carrier protein + Carbon dioxide | cytosol | 2.3.1.41 | (SA27_RS15955 and SA27_RS15975) or SA27_RS17115 | -
3-oxoacyl-[acyl-carrier-protein] reductase (n-C10:0) | 3-Oxodecanoyl-[acyl-carrier protein] + proton + Nicotinamide adenine dinucleotide phosphate - reduced <-> (R)-3-Hydroxydecanoyl-[acyl-carrier protein] + Nicotinamide adenine dinucleotide phosphate | cytosol | 1.1.1.100 | SA27_RS15965 | -
3-hydroxyacyl-[acyl-carrier-protein] dehydratase (n-C10:0) | (R)-3-Hydroxydecanoyl-[acyl-carrier protein] -> Water + trans-Dec-2-enoyl-[acyl-carrier protein] | cytosol | 4.2.1.59 | - | -
enoyl-[acyl-carrier-protein] reductase (NADH) (n-C10:0) | proton + Nicotinamide adenine dinucleotide - reduced + trans-Dec-2-enoyl-[acyl-carrier protein] -> Decanoyl-ACP (n-C10:0ACP) + Nicotinamide adenine dinucleotide | cytosol | 1.3.1.9 | SA27_RS14080 | -
3-oxoacyl-[acyl-carrier-protein] synthase (n-C12:0) | Decanoyl-ACP (n-C10:0ACP) + proton + Malonyl-[acyl-carrier protein] -> 3-Oxododecanoyl-[acyl-carrier protein] + acyl carrier protein + Carbon dioxide | cytosol | 2.3.1.41 | (SA27_RS15955 and SA27_RS15975) or SA27_RS17115 | -
3-oxoacyl-[acyl-carrier-protein] reductase (n-C12:0) | 3-Oxododecanoyl-[acyl-carrier protein] + proton + Nicotinamide adenine dinucleotide phosphate - reduced <-> (R)-3-Hydroxydodecanoyl-[acyl-carrier protein] + Nicotinamide adenine dinucleotide phosphate | cytosol | 1.1.1.100 | SA27_RS15965 | -
3-hydroxyacyl-[acyl-carrier-protein] dehydratase (n-C12:0) | (R)-3-Hydroxydodecanoyl-[acyl-carrier protein] -> Water + trans-Dodec-2-enoyl-[acyl-carrier protein] | cytosol | 4.2.1.59 | - | -
enoyl-[acyl-carrier-protein] reductase (NADH) (n-C12:0) | proton + Nicotinamide adenine dinucleotide - reduced + trans-Dodec-2-enoyl-[acyl-carrier protein] -> Dodecanoyl-ACP (n-C12:0ACP) + Nicotinamide adenine dinucleotide | cytosol | 1.3.1.9 | SA27_RS14080 | -
3-oxoacyl-[acyl-carrier-protein] synthase (n-C14:0) | Dodecanoyl-ACP (n-C12:0ACP) + proton + Malonyl-[acyl-carrier protein] -> 3-Oxotetradecanoyl-[acyl-carrier protein] + acyl carrier protein + Carbon dioxide | cytosol | 2.3.1.41 | (SA27_RS15955 and SA27_RS15975) or SA27_RS17115 | -
3-oxoacyl-[acyl-carrier-protein] reductase (n-C14:0) | 3-Oxotetradecanoyl-[acyl-carrier protein] + proton + Nicotinamide adenine dinucleotide phosphate - reduced <-> (R)-3-Hydroxytetradecanoyl-[acyl-carrier protein] + Nicotinamide adenine dinucleotide phosphate | cytosol | 1.1.1.100 | SA27_RS15965 | -
3-hydroxyacyl-[acyl-carrier-protein] dehydratase (n-C14:0) | (R)-3-Hydroxytetradecanoyl-[acyl-carrier protein] -> Water + trans-Tetradec-2-enoyl-[acyl-carrier protein] | cytosol | 4.2.1.59 | - | -
enoyl-[acyl-carrier-protein] reductase (NADH) (n-C14:0) | proton + Nicotinamide adenine dinucleotide - reduced + trans-Tetradec-2-enoyl-[acyl-carrier protein] -> Myristoyl-ACP (n-C14:0ACP) + Nicotinamide adenine dinucleotide | cytosol | 1.3.1.9 | SA27_RS14080 | -
3-oxoacyl-[acyl-carrier-protein] synthase (n-C16:0) | proton + Malonyl-[acyl-carrier protein] + Myristoyl-ACP (n-C14:0ACP) -> 3-Oxohexadecanoyl-[acyl-carrier protein] + acyl carrier protein + Carbon dioxide | cytosol | 2.3.1.41 | (SA27_RS15975 and SA27_RS15955) or SA27_RS17115 | -
3-oxoacyl-[acyl-carrier-protein] reductase (n-C16:0) | 3-Oxohexadecanoyl-[acyl-carrier protein] + proton + Nicotinamide adenine dinucleotide phosphate - reduced <-> R-3-hydroxypalmitoyl-[acyl-carrier protein] + Nicotinamide adenine dinucleotide phosphate | cytosol | 1.1.1.100 | SA27_RS15965 | -
3-hydroxyacyl-[acyl-carrier-protein] dehydratase (n-C16:0) | R-3-hydroxypalmitoyl-[acyl-carrier protein] -> Water + trans-Hexadec-2-enoyl-[acyl-carrier protein] | cytosol | 4.2.1.59 | - | -
enoyl-[acyl-carrier-protein] reductase (NADH) (n-C16:0) | proton + Nicotinamide adenine dinucleotide - reduced + trans-Hexadec-2-enoyl-[acyl-carrier protein] -> Nicotinamide adenine dinucleotide + Palmitoyl-ACP (n-C16:0ACP) | cytosol | 1.3.1.9 | SA27_RS14080 | -
3-oxoacyl-[acyl-carrier-protein] synthase (n-C18:0) | proton + Malonyl-[acyl-carrier protein] + Palmitoyl-ACP (n-C16:0ACP) -> 3-Oxooctadecanoyl-[acyl-carrier protein] + acyl carrier protein + Carbon dioxide | cytosol | 2.3.1.41 | SA27_RS15955 and SA27_RS15975 | -
3-oxoacyl-[acyl-carrier-protein] reductase (n-C18:0) | 3-Oxooctadecanoyl-[acyl-carrier protein] + proton + Nicotinamide adenine dinucleotide phosphate - reduced <-> (R)-3-Hydroxyoctadecanoyl-[acyl-carrier protein] + Nicotinamide adenine dinucleotide phosphate | cytosol | 1.1.1.100 | SA27_RS15965 | -
3-hydroxyacyl-[acyl-carrier-protein] dehydratase (n-C18:0) | (R)-3-Hydroxyoctadecanoyl-[acyl-carrier protein] -> Water + trans-octadec-2-enoyl-[acyl-carrier protein] | cytosol | 4.2.1.59 | - | -
enoyl-[acyl-carrier-protein] reductase (NADH) (n-C18:0) | proton + Nicotinamide adenine dinucleotide - reduced + trans-octadec-2-enoyl-[acyl-carrier protein] -> Nicotinamide adenine dinucleotide + Octadecanoyl-ACP (n-C18:0ACP) | cytosol | 1.3.1.9 | SA27_RS14080 | -
Palmitoyl Coenzyme A Hydrolase | docosanoylcoa + Water <-> Coenzyme A + Behenic acid + proton | cytosol | - | SA27_RS26515 or WP_000425488.1 | -
Palmitoyl Coenzyme A Hydrolase | Water + tetracosanoyl-CoA (n-C24:0CoA) <-> Coenzyme A + proton + lignocerate | cytosol | 3.1.2.2 | SA27_RS26515 or WP_000425488.1 | -
RE3237 | Water + nervonyl coenzyme A <-> Coenzyme A + proton + nervonate | cytosol | - | WP_000425488.1 or SA27_RS26515 | -
RE3238 | 11-cis-eicosenoyl-CoA + Water <-> Eicosenoic acid + Coenzyme A + proton | cytosol | - | WP_000425488.1 or SA27_RS26515 | -
RE3239 | cis-13-docosenoyl-CoA + Water <-> Coenzyme A + docosenoic acid (C22:1) + proton | cytosol | - | SA27_RS26515 or WP_000425488.1 | -